Tyrosine metabolism in Escherichia coli 09BKT078844
Subsystem of AGORA2 Escherichia coli 09BKT078844, a genome-scale metabolic model of Escherichia coli 09BKT078844, version 2.01. It holds 9 reactions and 15 genes.

1. 3, 4-Dihydroxyphenylethyleneglycol:NAD+ Oxidoreductase, EC 1.1.1.1
   3,4-Dihydroxymandelaldehyde + H+ + NADH <=> 3,4-Dihydroxyphenylethyleneglycol + NAD+  (cytosol)
   Genes: BC27_RS22370 or BC27_RS15315 or BC27_RS00665 or BC27_RS04225 or BC27_RS16525

2. Gentisate:oxygen 1,2-oxidoreductase (decyclizing)
   2,5-dihydroxybenzoate + O2 <=> H+ + Maleylpyruvate  (cytosol)
   Genes: WP_000131688.1 or BC27_RS11215

3. 3-Maleylpyruvate cis-trans-isomerase
   Maleylpyruvate <=> 3-Fumarylpyruvate  (cytosol)
   Genes: WP_000861334.1

4. Arogenate dehydrogenase (NAD+), EC 1.3.1.43
   L-Arogenate + NAD+ <=> CO2 + NADH + L-tyrosine  (cytosol)
   Genes: 1081887.3.3350_10_23.peg

5. 2-iminoacetate synthase
   S-Adenosyl-L-methionine + NADPH + L-tyrosine <=> 5-Deoxyadenosine + H+ + Iminoglycine + L-methionine + NADP+ + p-Cresol  (cytosol)
   Genes: 1081887.3.4855.peg

6. Tyrosine Transaminase, EC 2.6.1.1, 2.6.1.5, 2.6.1.57, 2.6.1.9
   2-Oxoglutarate + L-tyrosine <=> 3-(4-hydroxyphenyl)pyruvate + L-glutamate  (cytosol)
   Genes: 1081887.3.1212_21.peg or 1081887.3.2696_20.peg or 1081887.3.4939_16.peg

7. 4-Hydroxyphenylpyruvate:oxygen oxidoreductase (decarboxylating)
   2 3-(4-hydroxyphenyl)pyruvate + O2 => 2 4-hydroxyphenylacetate + 2 CO2  (cytosol)
   Genes: WP_000815358.1

8. prephenate dehydrogenase, EC 1.3.1.12
   NAD+ + Prephenate => 3-(4-hydroxyphenyl)pyruvate + CO2 + NADH  (cytosol)
   Genes: 1081887.3.3350_10_23.peg

9. PrephenateNADP+ oxidoreductase(decarboxylating), EC 1.3.1.13
   NADP+ + Prephenate => 3-(4-hydroxyphenyl)pyruvate + CO2 + NADPH  (cytosol)
   Genes: BC27_RS09045